One subsystem of Path2Models BMID000000142493, a genome-scale metabolic model of Cardinium endosymbiont cEper1 of Encarsia pergandiella: 13 reactions and 10 genes.
The model assigns no subsystems; reactions are grouped by the KEGG pathway of their KEGG reaction, so a group may be only a fragment of its pathway. Arrows are two-way because the pipeline did not curate directions.

- H(+) + UDP-N-acetylmuramoyl-L-alanyl-D-glutamyl-6-carboxy-L-lysyl-D-alanyl-D-alanine + ADP + phosphate <=> UDP-N-acetylmuramoyl-L-alanyl-D-gamma-glutamyl-meso-2,6-diaminoheptanedioate(4-) + ATP + D-alanyl-D-alanine in the intracellular. UDP-N-acetylmuramoyl-L-alanyl-D-glutamyl-meso-2,6-diaminoheptanedioate:D-alanyl-D-alanine ligase(ADP-forming) (EC 6.3.2.10, 6.3.2.15), encoded by CAHE_0786.
- H(+) + D-alanyl-D-alanine + ADP + phosphate <=> 2 D-alanine zwitterion + ATP in the intracellular. D-alanine:D-alanine ligase (ADP-forming) (EC 6.3.2.4), encoded by CAHE_0408 or CAHE_0746.
- H(+) + ADP + UDP-N-acetyl-alpha-D-muramoyl-L-alanyl-gamma-D-glutamyl-L-lysyl-D-alanyl-D-alanine + phosphate <=> ATP + D-alanyl-D-alanine + UDP-N-acetylmuramoyl-L-alanyl-D-gamma-glutamyl-L-lysine(3-) in the intracellular. UDP-N-acetylmuramoyl-L-alanyl-D-glutamyl-L-lysine:alanyl-D-alanine ligase (ADP-forming) (EC 6.3.2.10), encoded by CAHE_0786.
- H(+) + UDP-N-acetylmuramoyl-L-alanyl-D-gamma-glutamyl-meso-2,6-diaminoheptanedioate(4-) + ADP + phosphate <=> ATP + meso-2,6-diaminopimelic acid dizwitterion + UDP-N-acetylmuramoyl-L-alanyl-D-glutamate(4-) in the intracellular. UDP-N-acetylmuramoyl-L-alanyl-D-glutamate:(L)-meso-2,6-diaminoheptanedioate gamma-ligase (ADP-forming) (EC 6.3.2.13), encoded by CAHE_0351.
- H(+) + ADP + phosphate + UDP-N-acetylmuramoyl-L-alanyl-D-glutamate(4-) <=> UDP-N-acetylmuramoyl-L-alaninate(3-) + ATP + D-glutamate in the intracellular. UDP-N-acetylmuramoyl-L-alanine:D-glutamate ligase(ADP-forming) (EC 6.3.2.9), encoded by CAHE_0736.
- H(+) + UDP-N-acetylmuramoyl-L-alaninate(3-) + ADP + phosphate <=> ATP + L-alanine zwitterion + UDP-N-acetyl-alpha-D-muramate in the intracellular. UDP-N-acetylmuramate:L-alanine ligase (ADP-forming) (EC 6.3.2.8), encoded by CAHE_0642.
- H(+) + NADH(2-) + UDP-N-acetyl-3-O-(1-carboxylatovinyl)-alpha-D-glucosamine <=> UDP-N-acetyl-alpha-D-muramate + NAD(+) in the intracellular. UDP-N-acetylmuramate:NADP+ oxidoreductase (EC 1.1.1.158), encoded by CAHE_0497.
- H(+) + UDP-N-acetyl-3-O-(1-carboxylatovinyl)-alpha-D-glucosamine + NADPH <=> NADP(+) + UDP-N-acetyl-alpha-D-muramate in the intracellular. UDP-N-acetylmuramate:NADP+ oxidoreductase (EC 1.1.1.158), encoded by CAHE_0497.
- H(+) + undecaprenyldiphosphonato-N-acetyl-(N-acetylglucosaminyl)muramoyl-L-alanyl-gamma-D-glutamyl-L-lysyl-D-alanyl-D-alanine + UDP <=> undecaprenyldiphosphonato-N-acetylmuramoyl-L-alanyl-D-gamma-glutamyl-L-lysyl-D-alanyl-D-alanine + UDP-N-acetyl-alpha-D-glucosamine(2-) in the intracellular. UDP-N-acetyl-D-glucosamine:N-acetyl-alpha-D-muramyl(oyl-L-Ala-gamma-D-Glu-L-Lys-D-Ala-D-Ala)-diphosphoundecaprenol 4-beta-N-acetylglucosaminlytransferase (EC 2.4.1.227), encoded by CAHE_0165.
- undecaprenyldiphosphonato-N-acetylmuramoyl-L-alanyl-D-gamma-glutamyl-L-lysyl-D-alanyl-D-alanine + UMP(2-) <=> UDP-N-acetyl-alpha-D-muramoyl-L-alanyl-gamma-D-glutamyl-L-lysyl-D-alanyl-D-alanine + ditrans,octacis-undecaprenyl phosphate in the intracellular. UDPMurAc(oyl-L-Ala-D-gamma-Glu-L-Lys-D-Ala-D-Ala):undecaprenyl-phosphate phospho-N-acetylmuramoyl-pentapeptide-transferase (EC 2.7.8.13), encoded by CAHE_0361.
- UDP-N-acetylmuramoyl-L-alanyl-D-glutamyl-6-carboxy-L-lysyl-D-alanyl-D-alanine + ditrans,octacis-undecaprenyl phosphate <=> N-acetylmuramoyl-L-alanyl-D-glutamyl-meso-2,6-diaminopimelyl-D-alanyl-D-alanine-diphosphoundecaprenol + UMP(2-) in the intracellular. UDP-N-acetylmuramoyl-L-alanyl-gamma-D-glutamyl-meso-2,6-diaminopimeloyl-D-alanyl-D-alanine:undecaprenyl-phosphate phospho-N-acetylmuramoyl-pentapeptide-transferase (EC 2.7.8.13), encoded by CAHE_0361.
- H(+) + N-acetylmuramoyl-L-alanyl-D-glutamyl-meso-2,6-diaminopimelyl-D-alanyl-D-alanine-diphosphoundecaprenyl-N-acetylglucosamine + UDP <=> N-acetylmuramoyl-L-alanyl-D-glutamyl-meso-2,6-diaminopimelyl-D-alanyl-D-alanine-diphosphoundecaprenol + UDP-N-acetyl-alpha-D-glucosamine(2-) in the intracellular. UDP-N-acetyl-D-glucosamine:undecaprenyl-diphospho-N-acetylmuramoyl-L-alanyl-gamma-D-glutamyl-meso-2,6-diaminopimeloyl-D-alanyl-D-alanine 4-beta-N-acetylglucosaminlytransferase (EC 2.4.1.227), encoded by CAHE_0165.
- UDP-N-acetyl-alpha-D-glucosamine(2-) + phosphoenolpyruvate <=> UDP-N-acetyl-3-O-(1-carboxylatovinyl)-alpha-D-glucosamine + phosphate in the intracellular. Phosphoenolpyruvate:UDP-N-acetyl-D-glucosamine 1-carboxyvinyl-transferase (EC 2.5.1.7), encoded by CAHE_0022.

Genes: CAHE_0786, CAHE_0351, CAHE_0642, CAHE_0736, CAHE_0408, CAHE_0746, CAHE_0022, CAHE_0497, CAHE_0165, CAHE_0361

Subsystem: Peptidoglycan biosynthesis